Path2Models BMID000000141791: Vitamin B6 metabolism
Organism: Burkholderia ambifaria (strain ATCC BAA-244 / AMMD)
18 reactions and 16 genes.
The model assigns no subsystems; reactions are grouped by the KEGG pathway of their KEGG reaction, so a group may be only a fragment of its pathway. Arrows are two-way because the pipeline did not curate directions.

- H2O + pyridoxamine 5'-phosphate(1-) + dioxygen <=> NH4(+) + pyridoxal 5'-phosphate + hydrogen peroxide in the intracellular. Pyridoxamine-5'-phosphate:oxygen oxidoreductase (deaminating) (EC 1.4.3.5), encoded by Bamb_2616 or MetaCyc_GH48_5340_MONOMER or MetaCyc_GH48_5495_MONOMER or MetaCyc_GH48_2683_MONOMER.
- H2O + dioxygen + pyridoxaminium(1+) <=> NH4(+) + hydrogen peroxide + pyridoxal in the intracellular. Pyridoxamine:oxygen oxidoreductase (deaminating) (EC 1.4.3.5), encoded by Bamb_2616.
- H(+) + pyridoxal 5'-phosphate + ADP <=> ATP + pyridoxal in the intracellular. ATP:pyridoxal 5'-phosphotransferase (EC 2.7.1.35), encoded by Bamb_1046 or MetaCyc_GH48_1082_MONOMER.
- dioxygen + pyridoxine <=> hydrogen peroxide + pyridoxal in the intracellular. Pyridoxine:oxygen oxidoreductase (deaminating) (EC 1.1.3.12, 1.4.3.5), encoded by Bamb_2616.
- H(+) + pyridoxal + NADPH <=> pyridoxine + NADP(+) in the intracellular. Pyridoxine:NADP+ 4-oxidoreductase (EC 1.1.1.65), encoded by Bamb_2616.
- H(+) + pyridoxine 5'-phosphate(2-) + ADP <=> ATP + pyridoxine in the intracellular. ATP:pyridoxine 5'-phosphotransferase (EC 2.7.1.-, 2.7.1.35), encoded by Bamb_1046.
- H2O + pyridoxine 5'-phosphate(2-) <=> pyridoxine + phosphate in the intracellular. pyridoxine-5'-phosphate phosphohydrolase (EC 3.1.3.74), encoded by Bamb_1046.
- pyridoxal + phosphate <=> pyridoxal 5'-phosphate + H2O in the intracellular. pyridoxal-5'-phosphate phosphohydrolase (EC 3.1.3.74), encoded by Bamb_1046.
- dioxygen + pyridoxine 5'-phosphate(2-) <=> pyridoxal 5'-phosphate + hydrogen peroxide in the intracellular. Pyridoxine 5-phosphate:oxygen oxidoreductase (EC 1.4.3.5), encoded by Bamb_2616 or MetaCyc_GH48_2683_MONOMER.
- H(+) + pyridoxamine 5'-phosphate(1-) + ADP <=> ATP + pyridoxaminium(1+) in the intracellular. ATP:pyridoxal 5'-phosphotransferase (EC 2.7.1.35), encoded by Bamb_1046 or MetaCyc_GH48_1082_MONOMER.
- H2O + pyridoxamine 5'-phosphate(1-) <=> pyridoxaminium(1+) + phosphate in the intracellular. pyridoxamine-5'-phosphate phosphohydrolase (EC 3.1.3.74), encoded by Bamb_1046.
- H(+) + 2 H2O + pyridoxine 5'-phosphate(2-) + phosphate <=> 3-ammonio-2-oxopropyl phosphate(1-) + 1-deoxy-D-xylulose 5-phosphate(2-) in the intracellular. pyridoxine 5'-phosphate synthase (EC 2.6.99.2), encoded by Bamb_1013 or MetaCyc_GH48_1045_MONOMER.
- 2 H(+) + (2S)-2-amino-3-oxo-4-(phosphonatooxy)butanoate <=> 3-ammonio-2-oxopropyl phosphate(1-) + CO(2) in the intracellular. R07406 (EC 1.1.1.262), no gene assigned.
- H2O + 4-(phosphonooxy)-L-threonine <=> 4-hydroxy-L-threonine + phosphate in the intracellular. O-Phospho-4-hydroxy-L-threonine phospho-lyase (adding water) (EC 4.2.3.1), encoded by Bamb_1791.
- 2 H(+) + NADH(2-) + (2S)-2-amino-3-oxo-4-(phosphonatooxy)butanoate <=> 4-(phosphonooxy)-L-threonine + NAD(+) in the intracellular. NAD-dependent threonine 4-phosphate dehydrogenase (EC 1.1.1.262), encoded by Bamb_2761 or Bamb_5072 or MetaCyc_GH48_5149_MONOMER or MetaCyc_GH48_2829_MONOMER.
- H(+) + NADH(2-) + (R)-3-hydroxy-2-oxo-4-(phosphonatoooxy)butanoate <=> 4-O-phosphonato-D-erythronate(3-) + NAD(+) in the intracellular. 4-phospho-D-erythronate:NAD+ 2-oxidoreductase (EC 1.1.1.290), no gene assigned.
- H2O + D-erythrose 4-phosphate(2-) + NAD(+) <=> 2 H(+) + NADH(2-) + 4-O-phosphonato-D-erythronate(3-) in the intracellular. D-erythrose 4-phosphate:NAD+ oxidoreductase (EC 1.2.1.72), encoded by MetaCyc_GH48_559_MONOMER.
- 2-oxoglutarate + 4-(phosphonooxy)-L-threonine <=> (R)-3-hydroxy-2-oxo-4-(phosphonatoooxy)butanoate + L-glutamate in the intracellular. O-Phospho-4-hydroxy-L-threonine:2-oxoglutarate aminotransferase (EC 2.6.1.52), encoded by Bamb_0918 or MetaCyc_GH48_948_MONOMER.